One subsystem of Lactobacillus plantarum strain SRCM101060 (Tjmoutinho/Lactobacillus), a genome-scale metabolic model of Lactiplantibacillus plantarum: 16 reactions and 13 genes.
The model file names no subsystems; reactions are grouped by the subsystem or pathway that their identifiers have in BiGG, VMH, KEGG or MetaCyc, so a group may be only a fragment of its pathway.

reaction | equation | compartment | EC | gene rule | PMID
ATP:shikimate 3-phosphotransferase | ATP + Shikimate ⇌ ADP + H+ + 3-phosphoshikimate | cytosol | 2.7.1.71 | 1590_._268_._peg_._157 | -
Phosphoenolpyruvate:3-phosphoshikimate 5-O-(1-carboxyvinyl)-transferase | Phosphoenolpyruvate + 3-phosphoshikimate → Phosphate + 5-O--1-Carboxyvinyl-3-phosphoshikimate | cytosol | 2.5.1.19 | - | -
5-O-(1-Carboxyvinyl)-3-phosphoshikimate phosphate-lyase (chorismate-forming) | 5-O--1-Carboxyvinyl-3-phosphoshikimate → Phosphate + Chorismate | cytosol | 4.2.3.5 | 1590_._268_._peg_._153 | -
Chorismate pyruvate-lyase (amino-accepting) | L-Glutamine + Chorismate → Pyruvate + L-Glutamate + H+ + Anthranilate | cytosol | 4.1.3.27 | 1590_._268_._peg_._8 | -
N-(5-Phospho-D-ribosyl)anthranilate:pyrophosphate phosphoribosyl-transferase | Anthranilate + PRPP → PPi + H+ + N-5-phosphoribosyl-anthranilate | cytosol | 2.4.2.18 | 1590_._268_._peg_._10 | -
N-(5-Phospho-beta-D-ribosyl)anthranilate ketol-isomerase | N-5-phosphoribosyl-anthranilate ⇌ 1-(2-carboxyphenylamino)-1-deoxyribulose 5-phosphate | cytosol | 5.3.1.24 | 1590_._268_._peg_._12 | -
1-(2-Carboxyphenylamino)-1-deoxy-D-ribulose-5-phosphate carboxy-lyase(cyclizing) | H+ + 1-(2-carboxyphenylamino)-1-deoxyribulose 5-phosphate → H2O + CO2 + Indoleglycerol phosphate | cytosol | 4.1.1.48 | 1590_._268_._peg_._11 | -
(1S,2R)-1-C-(indol-3-yl)glycerol 3-phosphate D-glyceraldehyde-3-phosphate-lyase | Indoleglycerol phosphate ⇌ Glyceraldehyde3-phosphate + indol | cytosol | 4.1.2.8, 4.2.1.20 | 1590_._268_._peg_._13 and 1590_._268_._peg_._14 | -
L-serine hydro-lyase (adding indole; L-tryptophan-forming) | L-Serine + indol → H2O + L-Tryptophan | cytosol | 4.2.1.122, 4.2.1.20 | 1590_._268_._peg_._13 and 1590_._268_._peg_._14 | -
chorismate pyruvate-lyase (amino-accepting; anthranilate-forming) | NH3 + Chorismate → H2O + Pyruvate + H+ + Anthranilate | cytosol | 4.1.3.27 | 1590_._268_._peg_._8 | -
Prephenate:NAD+ oxidoreductase(decarboxylating) | NAD + Prephenate → NADH + CO2 + p-hydroxyphenylpyruvate | cytosol | 1.3.1.12 | 1590_._268_._peg_._156 | -
Prephenate:NADP+ oxidoreductase(decarboxylating) | NADP + Prephenate → NADPH + CO2 + p-hydroxyphenylpyruvate | cytosol | 1.3.1.13 | 1590_._268_._peg_._156 | -
Shikimate:NADP+ 3-oxidoreductase | NADP + Shikimate ⇌ NADPH + H+ + 3-Dehydroshikimate | cytosol | 1.1.1.25, 1.1.1.282 | 1590_._268_._peg_._718 | -
Phosphoenolpyruvate:D-erythrose-4-phosphate C-(1-carboxyvinyl)transferase (phosphate hydrolysing, 2-carboxy-2-oxoethyl-forming) | H2O + Phosphoenolpyruvate + D-Erythrose4-phosphate → Phosphate + DAHP | cytosol | 2.5.1.54, 4.1.2.15 | 1590_._268_._peg_._3168 | -
2-Dehydro-3-deoxy-D-arabino-heptonate 7-phosphate phosphate-lyase (cyclyzing) | DAHP → Phosphate + 5-Dehydroquinate | cytosol | 4.2.3.4 | 1590_._268_._peg_._3169 | -
3-Dehydroquinate hydro-lyase | 5-Dehydroquinate → H2O + 3-Dehydroshikimate | cytosol | 4.2.1.10 | 1590_._268_._peg_._720 | -

Subsystem: Phenylalanine, tyrosine and tryptophan biosynthesis